NAD de novo biosynthesis IV (anaerobic) in an organism or community that the file does not name
Subsystem of GCA_009680455.1 (dienerlab/2026_strain_course), a genome-scale metabolic model of an organism or community that the file does not name. It holds 6 reactions and 3 genes.

reaction | equation | compartment | EC | gene rule | PMID
ATP:nicotinamide-nucleotide adenylyltransferase | ATP + Nicotinamide ribonucleotide <-> PPi + NAD | cytosol | 2.7.7.18 | - | -
glycerone phosphate:iminosuccinate alkyltransferase (cyclizing) | Iminoaspartate + Glycerone-phosphate -> 2 H2O + Phosphate + Quinolinate | cytosol | 2.5.1.72 | WKRD01000002_1_295 | -
Nicotinate-nucleotide:pyrophosphate phosphoribosyltransferase (carboxylating) | H+ + PRPP + Quinolinate -> PPi + CO2 + Nicotinate ribonucleotide | cytosol | 2.4.2.19 | WKRD01000002_1_293 | -
ATP:nicotinamide-nucleotide adenylyltransferase | ATP + Nicotinate ribonucleotide <-> PPi + Deamido-NAD | cytosol | 2.7.7.18 | - | -
deamido-NAD+:ammonia ligase (AMP-forming) | NH3 + ATP + Deamido-NAD -> PPi + 2 H+ + NAD + AMP | cytosol | 6.3.5.1 | WKRD01000002_1_157 | -
Deamido-NAD+:L-glutamine amido-ligase (AMP-forming) | H2O + ATP + L-Glutamine + Deamido-NAD -> PPi + 2 H+ + NAD + L-Glutamate + AMP | cytosol | 6.3.5.1 | WKRD01000002_1_157 | -

Genes: WKRD01000002_1_157, WKRD01000002_1_293, WKRD01000002_1_295